AGORA2 Sarcina nov ERR2230135: Pyruvate metabolism
Organism: Sarcina nov ERR2230135
17 reactions and 25 genes.

1. aldehyde dehydrogenase (aminoacetaldehyde, nad[c]) (AACGLYDH), EC 1.2.1.3
   Aminoacetaldehyde + H2O + NAD+ <=> Glycine + 2 H+ + NADH  (cytosol)
   Genes: ERR2230135.contigs.RAST.CDS.1357

2. acetaldehyde dehydrogenase (acetylating) (ACALD), EC 1.2.1.10
   Acetaldehyde + CoA + NAD+ <=> Acetyl-CoA + H+ + NADH  (cytosol)
   Genes: ERR2230135.contigs.RAST.CDS.1270 or ERR2230135.contigs.RAST.CDS.2118 or ERR2230135.contigs.RAST.CDS.2129

3. Acetyl-CoA:carbon-dioxide ligase (ADP-forming) (ACCOACL), EC 6.4.1.2
   Acetyl-CoA + Carboxybiotin-carboxyl-carrier protein => Holocarboxylase (biotin covalent bound to Lys residue of apoC) + Malonyl-CoA  (cytosol)
   Genes: ERR2230135.contigs.RAST.CDS.1708 and ERR2230135.contigs.RAST.CDS.1707

4. Pyruvate-flavodoxin oxidoreductase (EC 1.2.7.-) (POR4), EC 1.2.7.1
   Acetyl-CoA + CO2 + Reduced ferredoxin <=> CoA + Oxidized ferredoxin + H+ + Pyruvate  (cytosol)
   Genes: ERR2230135.contigs.RAST.CDS.1857 or ERR2230135.contigs.RAST.CDS.3453

5. pyruvate formate lyase (PFL), EC 2.3.1.54
   CoA + Pyruvate => Acetyl-CoA + Formate  (cytosol)
   Genes: (ERR2230135.contigs.RAST.CDS.3200 or ERR2230135.contigs.RAST.CDS.2128 or ERR2230135.contigs.RAST.CDS.2668) or (ERR2230135.contigs.RAST.CDS.2667 or ERR2230135.contigs.RAST.CDS.2127)

6. phosphotransacetylase (PTAr), EC 2.3.1.8
   Acetyl-CoA + phosphate <=> Acetyl phosphate + CoA  (cytosol)
   Genes: ERR2230135.contigs.RAST.CDS.1543

7. acetate kinase (ACKr), EC 2.7.2.1
   Acetate + ATP <=> Acetyl phosphate + ADP  (cytosol)
   Genes: ERR2230135.contigs.RAST.CDS.1704 or ERR2230135.contigs.RAST.CDS.1542

8. acylphosphatase (2) (ACYP_2), EC 3.6.1.7
   Acetyl phosphate + H2O => Acetate + H+ + phosphate  (cytosol)
   Genes: ERR2230135.contigs.RAST.CDS.3310

9. alcohol dehydrogenase (glycerol) (ALCD19), EC 1.1.1.1
   D-Glyceraldehyde + H+ + NADH <=> Glycerol + NAD+  (cytosol)
   Genes: ERR2230135.contigs.RAST.CDS.1270

10. alcohol dehydrogenase (butanol) (ALCD4), EC 1.1.1.-
   butanol + NAD+ <=> Butanal + H+ + NADH  (cytosol)
   Genes: unknown gene and ERR2230135.contigs.RAST.CDS.2617

11. L-Lactate dehydrogenase, irreversible (L_LACD)
   2 Ferricytochrome c + L-lactate => 2 Ferrocytochrome C + 2 H+ + Pyruvate  (cytosol)
   Genes: ERR2230135.contigs.RAST.CDS.6 or ERR2230135.contigs.RAST.CDS.2658

12. L-Lactate dehydrogenase (ubiquinone) (L_LACD2), EC 1.1.2.3
   L-lactate + Ubiquinone-8 => Pyruvate + Ubiquinol-8  (cytosol)
   Genes: ERR2230135.contigs.RAST.CDS.2658 or ERR2230135.contigs.RAST.CDS.6

13. L-Lactate dehydrogenase (menaquinone) (L_LACD3), EC 1.1.2.3
   L-lactate + Menaquinone 8 => Menaquinol 8 + Pyruvate  (cytosol)
   Genes: ERR2230135.contigs.RAST.CDS.6 or ERR2230135.contigs.RAST.CDS.2658

14. Malic Enzyme (NADP) (ME2), EC 1.1.1.40
   L-malate + NADP+ => CO2 + NADPH + Pyruvate  (cytosol)
   Genes: ERR2230135.contigs.RAST.CDS.2361 or ERR2230135.contigs.RAST.CDS.279

15. Methylglyoxal Synthase (MGSA), EC 4.2.3.3
   Dihydroxyacetone phosphate => methylglyoxal + phosphate  (cytosol)
   Genes: ERR2230135.contigs.RAST.CDS.3043

16. Lactoylglutathione Lyase (LGTHL), EC 4.4.1.5
   Reduced glutathione + methylglyoxal => (R)-S-lactoylglutathionate(1-)  (cytosol)
   Genes: ERR2230135.contigs.RAST.CDS.2472

17. Hydroxyacylglutathione Hydrolase (GLYOX), EC 3.1.2.6
   H2O + (R)-S-lactoylglutathionate(1-) => Reduced glutathione + H+ + D-lactate  (cytosol)
   Genes: ERR2230135.contigs.RAST.CDS.3250

Genes: ERR2230135.contigs.RAST.CDS.1357, ERR2230135.contigs.RAST.CDS.1270, ERR2230135.contigs.RAST.CDS.2118, ERR2230135.contigs.RAST.CDS.2129, ERR2230135.contigs.RAST.CDS.1708, ERR2230135.contigs.RAST.CDS.1707, ERR2230135.contigs.RAST.CDS.1704, ERR2230135.contigs.RAST.CDS.1542, ERR2230135.contigs.RAST.CDS.3310, ERR2230135.contigs.RAST.CDS.2617, ERR2230135.contigs.RAST.CDS.3250, ERR2230135.contigs.RAST.CDS.2472, ERR2230135.contigs.RAST.CDS.6, ERR2230135.contigs.RAST.CDS.2658, ERR2230135.contigs.RAST.CDS.2361, ERR2230135.contigs.RAST.CDS.279, ERR2230135.contigs.RAST.CDS.3043, ERR2230135.contigs.RAST.CDS.3200, ERR2230135.contigs.RAST.CDS.2128, ERR2230135.contigs.RAST.CDS.2668, ERR2230135.contigs.RAST.CDS.2667, ERR2230135.contigs.RAST.CDS.2127, ERR2230135.contigs.RAST.CDS.1857, ERR2230135.contigs.RAST.CDS.3453, ERR2230135.contigs.RAST.CDS.1543